Leucine degradation in Homo sapiens
Subsystem of S1SBMLmodel (Benjamin-Reyes-S/MitoCore-curation-workflow), a genome-scale metabolic model of Homo sapiens. It holds 11 reactions and 11 genes.

1. OIVD1m 4-Methyl-2-oxopentanoate + NAD+ + CoA -> NADH + CO2 + 3-Methylbutanoyl-CoA (OIVD1m_GPRSPLIT_1), EC 1.2.4.4, 2.3.1.168, 1.8.1.4, 1.2.1.25
   NAD [mitochondrion] + CoA [mitochondrion] + 4-Methyl-2-oxopentanoate [mitochondrion] + 0.000241842 prot_pool pseudometabolite for unmeasured proteins [autoPACMEN] -> NADH [mitochondrion] + CO2 [mitochondrion] + 3-Methylbutanoyl-CoA [mitochondrion] + arm reaction metabolite for splitting of OIVD1m [sMOMENT]
   Genes: BCKDHB and BCKDHA

2. r0655 3-Methylbutanoyl-CoA + Q --> 3-Methylcrotonyl-CoA + QH2 (r0655_GPRSPLIT_1), EC 1.3.8.4
   3-Methylbutanoyl-CoA [mitochondrion] + Ubiquinone [mitochondrion] + 0.000129199 Pseudo-metabolite of protein ENSG00000128928 [sMOMENT] + 0.00602726 prot_pool pseudometabolite for unmeasured proteins [autoPACMEN] -> 3-Methylcrotonyl-CoA [mitochondrion] + Ubiquinol [mitochondrion] + arm reaction metabolite for splitting of r0655 [sMOMENT]
   Genes: IVD

3. MCCCrm ATP + 3-Methylcrotonyl-CoA + HCO3 ---> ADP + Orthophosphate + 3-Methylglutaconyl-CoA (MCCCrm_GPRSPLIT_1), EC 6.4.1.4
   ATP [mitochondrion] + HCO3- [mitochondrion] + 3-Methylcrotonyl-CoA [mitochondrion] + 6.94444e-05 Pseudo-metabolite of protein ENSG00000078070 [sMOMENT] + 6.94444e-05 Pseudo-metabolite of protein ENSG00000131844 [sMOMENT] + 0.00984764 prot_pool pseudometabolite for unmeasured proteins [autoPACMEN] -> H [mitochondrion] + ADP [mitochondrion] + Orthophosphate [mitochondrion] + 3-Methylglutaconyl-CoA [mitochondrion]
   Genes: MCCC1 and MCCC2

4. MGCHrm 3-Methylglutaconyl-CoA + H2O --> (S)-3-Hydroxy-3-methylglutaryl-CoA (MGCHrm_GPRSPLIT_1_TG_forward), EC 4.2.1.18
   H2O [mitochondrion] + 3-Methylglutaconyl-CoA [mitochondrion] + 4.08497e-05 Pseudo-metabolite of protein ENSG00000148090 [sMOMENT] + 0.00145462 prot_pool pseudometabolite for unmeasured proteins [autoPACMEN] -> (S)-3-Hydroxy-3-methylglutaryl-CoA [mitochondrion]
   Genes: AUH

5. MGCHrm 3-Methylglutaconyl-CoA + H2O --> (S)-3-Hydroxy-3-methylglutaryl-CoA (MGCHrm_GPRSPLIT_1_TG_reverse), EC 4.2.1.18
   (S)-3-Hydroxy-3-methylglutaryl-CoA [mitochondrion] + 4.08497e-05 Pseudo-metabolite of protein ENSG00000148090 [sMOMENT] + 0.00145462 prot_pool pseudometabolite for unmeasured proteins [autoPACMEN] -> H2O [mitochondrion] + 3-Methylglutaconyl-CoA [mitochondrion]
   Genes: AUH

6. r0655 3-Methylbutanoyl-CoA + Q --> 3-Methylcrotonyl-CoA + QH2 (r0655_GPRSPLIT_2), EC 1.3.8.4
   3-Methylbutanoyl-CoA [mitochondrion] + Ubiquinone [mitochondrion] + 0.000129199 Pseudo-metabolite of protein ENSG00000196177 [sMOMENT] + 0.00613501 prot_pool pseudometabolite for unmeasured proteins [autoPACMEN] -> 3-Methylcrotonyl-CoA [mitochondrion] + Ubiquinol [mitochondrion] + arm reaction metabolite for splitting of r0655 [sMOMENT]
   Genes: ACADSB

7. OIVD1m 4-Methyl-2-oxopentanoate + NAD+ + CoA -> NADH + CO2 + 3-Methylbutanoyl-CoA (OIVD1m_GPRSPLIT_2), EC 1.2.4.4, 2.3.1.168, 1.8.1.4, 1.2.1.25
   NAD [mitochondrion] + CoA [mitochondrion] + 4-Methyl-2-oxopentanoate [mitochondrion] + 2.58398e-06 Pseudo-metabolite of protein ENSG00000091140 [sMOMENT] + 2.58398e-06 Pseudo-metabolite of protein ENSG00000137992 [sMOMENT] + 0.000520121 prot_pool pseudometabolite for unmeasured proteins [autoPACMEN] -> NADH [mitochondrion] + CO2 [mitochondrion] + 3-Methylbutanoyl-CoA [mitochondrion] + arm reaction metabolite for splitting of OIVD1m [sMOMENT]
   Genes: BCKDHB and DLD and DBT and BCKDHA

8. LEUTAm L-Leucine + 2-Oxoglutarate --> 4-Methyl-2-oxopentanoate + L-Glutamate (LEUTAm_GPRSPLIT_1_TG_forward), EC 2.6.1.42, 2.6.1.6, 2.6.1.67
   2-Oxoglutarate [mitochondrion] + L-Leucine [mitochondrion] + 3.24696e-05 Pseudo-metabolite of protein ENSG00000105552 [sMOMENT] + 0.00143802 prot_pool pseudometabolite for unmeasured proteins [autoPACMEN] -> L-Glutamate [mitochondrion] + 4-Methyl-2-oxopentanoate [mitochondrion] + arm reaction metabolite for splitting of LEUTAm forward [sMOMENT]
   Genes: BCAT2

9. LEUTAm L-Leucine + 2-Oxoglutarate --> 4-Methyl-2-oxopentanoate + L-Glutamate (LEUTAm_GPRSPLIT_1_TG_reverse), EC 2.6.1.42, 2.6.1.6, 2.6.1.67
   L-Glutamate [mitochondrion] + 4-Methyl-2-oxopentanoate [mitochondrion] + 3.24696e-05 Pseudo-metabolite of protein ENSG00000105552 [sMOMENT] + 0.00143802 prot_pool pseudometabolite for unmeasured proteins [autoPACMEN] -> 2-Oxoglutarate [mitochondrion] + L-Leucine [mitochondrion] + arm reaction metabolite for splitting of LEUTAm [sMOMENT]
   Genes: BCAT2

10. LEUTAm L-Leucine + 2-Oxoglutarate --> 4-Methyl-2-oxopentanoate + L-Glutamate (LEUTAm_GPRSPLIT_2_TG_forward), EC 2.6.1.42, 2.6.1.6, 2.6.1.67
   2-Oxoglutarate [mitochondrion] + L-Leucine [mitochondrion] + 3.24696e-05 Pseudo-metabolite of protein ENSG00000060982 [sMOMENT] + 0.00139509 prot_pool pseudometabolite for unmeasured proteins [autoPACMEN] -> L-Glutamate [mitochondrion] + 4-Methyl-2-oxopentanoate [mitochondrion] + arm reaction metabolite for splitting of LEUTAm forward [sMOMENT]
   Genes: BCAT1

11. LEUTAm L-Leucine + 2-Oxoglutarate --> 4-Methyl-2-oxopentanoate + L-Glutamate (LEUTAm_GPRSPLIT_2_TG_reverse), EC 2.6.1.42, 2.6.1.6, 2.6.1.67
   L-Glutamate [mitochondrion] + 4-Methyl-2-oxopentanoate [mitochondrion] + 3.24696e-05 Pseudo-metabolite of protein ENSG00000060982 [sMOMENT] + 0.00139509 prot_pool pseudometabolite for unmeasured proteins [autoPACMEN] -> 2-Oxoglutarate [mitochondrion] + L-Leucine [mitochondrion] + arm reaction metabolite for splitting of LEUTAm [sMOMENT]
   Genes: BCAT1

Genes: BCKDHB, BCKDHA, DLD, DBT, IVD, ACADSB, MCCC1, MCCC2, BCAT2, BCAT1, AUH